One subsystem of Path2Models BMID000000141801, a genome-scale metabolic model of Bordetella avium (strain 197N): 19 reactions and 30 genes.
The model assigns no subsystems; reactions are grouped by the KEGG pathway of their KEGG reaction, so a group may be only a fragment of its pathway. Arrows are two-way because the pipeline did not curate directions.

1. D-glycero-beta-D-manno-heptose-7-phosphate aldose-ketose-isomerase, EC 5.3.1.28
   sedoheptulose 7-phosphate(2-) <=> D-glycero-beta-D-manno-heptose 7-phosphate  (intracellular)
   Genes: BAV3163
   KEGG R05645

2. D-glycero-beta-D-manno-heptose 1,7-bisphosphate 7-phosphohydrolase, EC 3.1.3.82
   D-glycero-beta-D-manno-heptose 1,7-bisphosphate + H2O <=> D-glycero-beta-D-manno-heptose 1-phosphate + phosphate  (intracellular)
   Genes: BAV0707 or MetaCyc_GCKI_719_MONOMER
   KEGG R05647

3. ATP:D-glycero-beta-D-manno-heptose 1-phosphate adenylyltransferase, EC 2.7.7.70
   H(+) + D-glycero-beta-D-manno-heptose 1-phosphate + ATP <=> diphosphate(3-) + ADP-D-glycero-D-manno-heptose(2-)  (intracellular)
   Genes: MetaCyc_GCKI_1382_MONOMER
   KEGG R05644

4. ADP-D-glycero-D-manno-heptose 6-epimerase, EC 5.1.3.20
   ADP-D-glycero-D-manno-heptose(2-) <=> ADP-L-glycero-beta-D-manno-heptose  (intracellular)
   Genes: BAV1359 or MetaCyc_GCKI_1383_MONOMER
   KEGG R05176

5. CTP:3-deoxy-D-manno-octulosonate cytidylyltransferase, EC 2.7.7.38
   H(+) + diphosphate(3-) + CMP-3-deoxy-D-manno-octulosonate <=> CTP(3-) + 3-deoxy-D-manno-octulosonate  (intracellular)
   Genes: BAV2102 or MetaCyc_GCKI_2132_MONOMER
   KEGG R03351

6. 3-Deoxy-D-manno-octulosonate-8-phosphate 8-phosphohydrolase, EC 3.1.3.45
   phosphate + 3-deoxy-D-manno-octulosonate <=> 8-phosphonato-3-deoxy-D-manno-oct-2-ulosonate(3-) + H2O  (intracellular)
   Genes: BAV3115 or MetaCyc_GCKI_3189_MONOMER
   KEGG R03350

7. phosphoenolpyruvate:D-arabinose-5-phosphate C-(1-carboxyvinyl)transferase (phosphate-hydrolysing, 2-carboxy-2-oxoethyl-forming), EC 2.5.1.55, 4.1.2.16
   D-arabinose 5-phosphate + H2O + phosphoenolpyruvate <=> 8-phosphonato-3-deoxy-D-manno-oct-2-ulosonate(3-) + phosphate  (intracellular)
   Genes: BAV2851 or MetaCyc_GCKI_2916_MONOMER
   KEGG R03254

8. R05146, EC 2.3.1.-
   (KDO)2-(lauroyl)-lipid IVA + holo-[acyl-carrier protein] <=> a dodecanoyl-[acp] + (KDO)2-lipid IVA  (intracellular)
   Genes: BAV0156 or BAV0157 or MetaCyc_GCKI_160_MONOMER or MetaCyc_GCKI_161_MONOMER
   KEGG R05146

9. CMP-3-deoxy-D-manno-oct-2-ulosonate:(KDO)-lipid IVA 3-deoxy-D-manno-oct-2-ulosonate transferase, EC 2.4.99.13
   H(+) + CMP + (KDO)2-lipid IVA <=> (KDO)-lipid IVA + CMP-3-deoxy-D-manno-octulosonate  (intracellular)
   Genes: BAV0126 or MetaCyc_GCKI_130_MONOMER
   KEGG R05074, R06285

10. CMP-3-deoxy-D-manno-oct-2-ulosonate:lipid IVA 3-deoxy-D-manno-oct-2-ulosonate transferase, EC 2.4.99.12
   H(+) + (KDO)-lipid IVA + CMP <=> lipid IVA(4-) + CMP-3-deoxy-D-manno-octulosonate  (intracellular)
   Genes: BAV0126 or MetaCyc_GCKI_130_MONOMER
   KEGG R04658

11. ATP:2,3,2',3'-tetrakis(3-hydroxytetradecanoyl)-D-glucosaminyl-beta-D-1,6-glucosaminyl-alpha-phosphate 4-O'-phosphotransferase, EC 2.7.1.130
   H(+) + lipid IVA(4-) + ADP <=> lipid A disaccharide + ATP  (intracellular)
   Genes: BAV2100 or MetaCyc_GCKI_2130_MONOMER
   KEGG R04657

12. UDP-2,3-bis(3-hydroxytetradecanoyl)glucosamine:2,3-bis-(3-hydroxytetradecanoyl)-alpha-D-glucosaminyl-1-phosphate 2,3-bis(3-hydroxytetradecanoyl)-glucosaminyltransferase, EC 2.4.1.182
   H(+) + lipid A disaccharide + UDP <=> UDP-2,3-bis(3-hydroxytetradecanoyl)-D-glucosamine(2-) + lipid X(2-)  (intracellular)
   Genes: BAV1747 or MetaCyc_GCKI_1774_MONOMER
   KEGG R04606

13. UDP-2,3-bis[(3R)-3-hydroxymyristoyl]-alpha-D-glucosamine 2,3-bis[(3R)-3-hydroxymyristoyl]-beta-D-glucosaminyl 1-phosphate phosphohydrolase, EC 3.6.1.54
   2 H(+) + lipid X(2-) + UMP(2-) <=> UDP-2,3-bis(3-hydroxytetradecanoyl)-D-glucosamine(2-) + H2O  (intracellular)
   Genes: BAV2565 or MetaCyc_GCKI_2622_MONOMER
   KEGG R04549

14. (3R)-3-hydroxymyristoyl-[acyl-carrier protein]:UDP-3-O-[(3R)-3-hydroxymyristoyl]-alpha-D-glucosamine N-acetyltransferase, EC 2.3.1.191
   UDP-2,3-bis(3-hydroxytetradecanoyl)-D-glucosamine(2-) + holo-[acyl-carrier protein] <=> (3R)-3-Hydroxytetradecanoyl-[acyl-carrier protein] + UDP-3-O-[(3R)-3-hydroxytetradecanoyl]-D-glucosamine(1-)  (intracellular)
   Genes: BAV1744
   KEGG R04550

15. (R)-3-Hydroxytetradecanoly-[acyl-carrier-protein]:UDP-N-acetyl-glucosamine 3-O-(3-hydroxytetradecanoyl)transferase, EC 2.3.1.129
   UDP-3-O-[(3R)-3-hydroxytetradecanoyl]-N-acetyl-alpha-D-glucosamine + holo-[acyl-carrier protein] <=> (3R)-3-Hydroxytetradecanoyl-[acyl-carrier protein] + UDP-N-acetyl-alpha-D-glucosamine(2-)  (intracellular)
   Genes: BAV1746
   KEGG R04567

16. UDP-3-O-[(3R)-3-hydroxymyristoyl]-N-acetylglucosamine amidohydrolase, EC 3.5.1.108
   H2O + UDP-3-O-[(3R)-3-hydroxytetradecanoyl]-N-acetyl-alpha-D-glucosamine <=> UDP-3-O-[(3R)-3-hydroxytetradecanoyl]-D-glucosamine(1-) + acetate  (intracellular)
   Genes: BAV2873 or MetaCyc_GCKI_2939_MONOMER
   KEGG R04587

17. ATP:(KDO)-lipid IVA 3-deoxy-alpha-D-manno-oct-2-ulopyranose 4-phosphotransferase, EC 2.7.1.166
   H(+) + 4-phospho-(KDO)-lipid IVA + ADP <=> (KDO)-lipid IVA + ATP  (intracellular)
   Genes: BAV2255 or MetaCyc_GCKI_2296_MONOMER
   KEGG R09767

18. D-glycero-alpha-D-manno-heptose 1,7-bisphosphate 7-phosphohydrolase, EC 3.1.3.83
   H2O + D-glycero-alpha-D-manno-heptose 1,7-bisphosphate <=> D-glycero-alpha-D-manno-heptose 1-phosphate + phosphate  (intracellular)
   Genes: BAV0707
   KEGG R09771

19. D-glycero-alpha-D-manno-heptose 7-phosphate aldose-ketose-isomerase, EC 5.3.1.28
   sedoheptulose 7-phosphate(2-) <=> D-glycero-alpha-D-manno-heptose 7-phosphate  (intracellular)
   Genes: BAV3163
   KEGG R09769

Subsystem: Lipopolysaccharide biosynthesis